AGORA 1.03 Schlesneria paludicola DSM 18645: genome-scale metabolic model of Schlesneria paludicola DSM 18645
AGORA reconstructs the metabolism of human gut microbes semi-automatically (Magnusdottir et al. 2017, PMID 27893703).

The model has 1440 reactions, 1239 metabolites and 970 genes. Metabolites by compartment: cytosol 1099, extracellular space 140.

Subsystems (reactions, genes):
- Fatty acid synthesis: 167, 55
- Glycerophospholipid metabolism: 163, 17
- Exchange/demand reaction: 149, 107
- Transport, extracellular: 148, 59
- Nucleotide interconversion: 62, 35
- Cell wall biosynthesis: 37, 23
- Arginine and proline metabolism: 31, 40
- Valine, leucine, and isoleucine metabolism: 30, 32
- Glycolysis/gluconeogenesis: 30, 49
- Folate metabolism: 30, 25
- Lipopolysaccharide biosynthesis: 30, 18
- Pentose phosphate pathway: 27, 41
- Citric acid cycle: 20, 23
- Methionine and cysteine metabolism: 20, 19
- Glycine, serine, alanine, and threonine metabolism: 20, 40
- NAD metabolism: 20, 13
- Peptide metabolism: 18, 6
- Starch and sucrose metabolism: 17, 12
- Terpenoid backbone biosynthesis: 17, 13
- Histidine metabolism: 15, 23
- Pentose and glucuronate interconversions: 14, 18
- Vitamin B12 metabolism: 14, 10
- Pyruvate metabolism: 13, 29
- Ubiquinone and other terpenoid-quinone biosynthesis: 13, 9
- Vitamin B2 metabolism: 13, 10
- Reactions with no subsystem: 13, 45
- Glyoxylate and dicarboxylate metabolism: 13, 20
- Tryptophan metabolism: 12, 12
- Aminosugar metabolism: 12, 13
- Phenylalanine metabolism: 12, 18
- Fructose and mannose metabolism: 12, 14
- CoA synthesis: 11, 13
- Propanoate metabolism: 11, 21
- Vitamin B6 metabolism: 11, 17
- Purine synthesis: 11, 17
- Alanine and aspartate metabolism: 11, 16
- Pyrimidine synthesis: 11, 17
- Heme synthesis: 10, 12
- Glutamate metabolism: 10, 12
- Lysine metabolism: 9, 8
- Purine catabolism: 9, 7
- Urea cycle: 9, 13
- Fatty acid oxidation: 8, 15
- Thiamine metabolism: 8, 6
- Tyrosine metabolism: 7, 16
- Biotin metabolism: 7, 11
- Pyrimidine catabolism: 7, 3
- Butanoate metabolism: 6, 12
- Glutathione metabolism: 6, 10
- Sulfur metabolism: 6, 10
- Oxidative phosphorylation: 6, 23
- Inositol phosphate metabolism: 6, 17
- Unassigned: 6, 11
- Methane metabolism: 5, 7
- Cholesterol metabolism: 5, 8
- beta-Alanine metabolism: 4, 10
- Nucleotide salvage pathway: 4, 3
- Tetrahydrobiopterin metabolism: 4, 3
- Bile acid metabolism: 4, 1
- Nitrogen metabolism: 4, 3
- Benzoate degradation: 3, 4
- Others: 3, 3
- Galactose metabolism: 3, 6
- Miscellaneous: 3, 7
- ROS detoxification: 3, 6
- Aminobenzoate degradation: 2, 2
- Nucleotide sugar metabolism: 2, 6
- tRNA Charging: 2, 2
- Ascorbate and aldarate metabolism: 1, 4
- Biosynthesis of siderophore group nonribosomal peptides: 1, 1
- Taurine and hypotaurine metabolism: 1, 1
- Squalene and cholesterol synthesis: 1, 2
- O-Glycan degradation: 1, 1
- Vitamin A metabolism: 1, 6
- Lipoate metabolism: 1, 2
- Selenoamino acid metabolism: 1, 1
- Naphthalene degradation: 1, 1
- Steroid metabolism: 1, 6
- Bile acid synthesis: 1, 6

Biomass reaction biomass397: 0.0030965 10-Formyltetrahydrofolate + 0.0030965 2-Demethylmenaquinone 8 + 0.0030965 5-Methyltetrahydrofolate + 0.0030965 acyl carrier protein + 0.025011 Peptidoglycan polymer (n subunits) + 0.0030965 Adenosylcobalamin + 0.42793 L-alanine + 0.0030965 S-Adenosyl-L-methionine + 0.2467 L-argininium(1+) + 0.20083 L-asparagine + 0.20083 L-aspartate(1-) + 40.1102 ATP + 0.0030965 calcium(2+) + 0.0030965 Chloride + 0.010648 cardiolipin (tetraoctadecanoyl, n-C18:0) + 0.010648 cardiolipin (14-methyl-hexadecanoyl, anteiso-C17) + 0.010648 cardiolipin (15-methyl-hexadecanoyl, iso-C17) + 0.0030965 Coenzyme A + 0.0030965 Co2+ + 0.025011 core oligosaccharide lipid A + 0.084104 CTP + 0.0030965 Cu2+ + 0.076146 L-cysteine + 0.014206 dATP + 0.017833 dCTP + 0.017833 dGTP + DNA replication + 0.014206 dTTP + 0.0030965 Flavin adenine dinucleotide oxidized + 0.0030965 Fe2+ + 0.0030965 Fe3+ + 0.21909 L-glutamine + 0.21909 L-glutamate(1-) + 0.50987 Glycine + 0.0030965 Reduced glutathione + 0.13541 GTP + 35.5403 Water + 0.079264 L-histidine + 0.2418 L-isoleucine + 0.0030965 potassium + 0.37539 L-leucine + 0.28544 L-lysinium(1+) + 0.1278 L-methionine + 0.0030965 magnesium + 0.0030965 Mn2+ + 0.0030965 Menaquinone 8 + 0.0030965 Nicotinamide adenine dinucleotide + 0.0030965 Nicotinamide adenine dinucleotide phosphate + 0.010648 phosphatidylethanolamine (dioctadecanoyl, n-C18:0) + 0.010648 Phosphatidylethanolamine (14-methyl-hexadecanoyl, anteiso-C17) + 0.010648 Phosphatidylethanolamine (15-methyl-hexadecanoyl, iso-C17) + 0.010648 Phosphatidylglycerol (dioctadecanoyl, n-C18:0) + 0.010648 Phosphatidylglycerol (14-methyl-hexadecanoyl, anteiso-C17) + 0.010648 Phosphatidylglycerol (15-methyl-hexadecanoyl, iso-C17) + 0.15452 L-phenylalanine + 0.0030965 Protoheme + 0.18435 L-proline + Protein biosynthesis + 0.0030965 Putrescine + 0.0030965 Pyridoxal 5-phosphate + 0.0030965 Ubiquinone-8 + 0.0030965 Riboflavin + RNA transcription + 0.17946 L-serine + 0.0030965 Siroheme + 0.0030965 sulfate + 0.0030965 Spermidine + 0.0030965 5,6,7,8-Tetrahydrofolate + 0.0030965 Thiamine diphosphate + 0.21107 L-threonine + 0.047202 L-tryptophan + 0.12068 L-tyrosine + 0.025011 Undecaprenyl diphosphate + 0.090832 UTP + 0.35223 L-valine + 0.0030965 Zinc => 0.025011 Peptidoglycan polymer (n-1 subunits) + 40 ADP + 0.0030965 apoprotein + Produced biomass + 0.0030965 Cobinamide + 0.0030965 5,6-Dimethylbenzimidazole + 40 proton + 39.9969 hydrogenphosphate + 0.4846 Diphosphate